2702.439 (emmamglass/bacterialvaginosis_interactions): Exchange and demand reactions
Organism: Gardnerella vaginalis
75 reactions.

Boundary reactions, extracellular, both ways: Selenate; Supraene; Acetyl-ACP; 3MOP; L-alanine-D-glutamate-meso-2,6-diaminoheptanedioate-D-alanine; Ca2+; TPP; dAMP; Malonyl-CoA; fructoselysine; UDP-N-acetylglucosamine; Selenite; FADH2; Tetradecenoyl-CoA; Farnesylfarnesylgeraniol; L-ala-L-his; Selenocysteine; Oxaloacetate; Ala-Ala; K+; fe3; Co3+; L-met-L-ala; Dethiobiotin; 5-Methyltetrahydrofolate; L-Prolinylglycine; Mn2+; Catechol; Farnesyldiphosphate; L-ala-L-gln; Tetrathionate; Cl-; Sulfate; hexadecanoyl-acp; Citrate; Sphinganine 1-phosphate; Mg; Celloheptaose; 3-Methyl-2-oxobutanoate; Trithionate; tetracosanoate; L-ala-L-leu; Quinolinate; L-Malate; Na+; methymenaquinol 7; H+; Sulfite; H2O; O2; Ubiquinol-8; L-Alanine; L-Arginine; L-Asparagine; L-Aspartate; L-Cysteine; L-Glutamine; L-Glutamate; Glycine; L-Histidine; L-Isoleucine; L-Leucine; L-Lysine; L-Methionine; L-Phenylalanine; L-Proline; L-Serine; L-Threonine; L-Tryptophan; L-Tyrosine; L-Valine; D-Glucose; Co2+; Fe2+.

Boundary reactions, cytosol, leaves the system: Biomass.